A KEGG organism pathway
Organism: Haloquadratum walsbyi C23 (Prokaryotes > Archaea > Methanobacteriota > Haloquadratum)
Genes are placed on KEGG's reference pathway by orthology. The organism may not use every step.

[Reaction sequence 1]
1. Pyruvate => (S)-2-Acetolactate. (S)-2-Acetolactate + CO2 <=> 2 Pyruvate (R00226, EC 2.2.1.6). Catalysed by acetolactate synthase I/II/III large subunit: ilvB (Hqrw_3053); acetolactate synthase I/III small subunit: ilvN (Hqrw_3054).
2. (S)-2-Acetolactate <=> 3-Hydroxy-3-methyl-2-oxobutanoic acid (R05071, EC 1.1.1.86). Catalysed by ketol-acid reductoisomerase: ilvC (Hqrw_3055).
3. 3-Hydroxy-3-methyl-2-oxobutanoic acid => (R)-2,3-Dihydroxy-3-methylbutanoate. (R)-2,3-Dihydroxy-3-methylbutanoate + NADP+ <=> 3-Hydroxy-3-methyl-2-oxobutanoic acid + NADPH + H+ (R04440, EC 1.1.1.86). Catalysed by ketol-acid reductoisomerase: ilvC.
- Alternative to steps 2-3: (S)-2-Acetolactate => (R)-2,3-Dihydroxy-3-methylbutanoate. (R)-2,3-Dihydroxy-3-methylbutanoate + NADP+ <=> (S)-2-Acetolactate + NADPH + H+ (R04439, EC 1.1.1.86). Catalysed by ketol-acid reductoisomerase: ilvC.
4. (R)-2,3-Dihydroxy-3-methylbutanoate => 3-Methyl-2-oxobutanoic acid. (R)-2,3-Dihydroxy-3-methylbutanoate <=> 3-Methyl-2-oxobutanoic acid + H2O (R04441, EC 4.2.1.9). Catalysed by dihydroxy-acid dehydratase: ilvD (Hqrw_3538).
5. 3-Methyl-2-oxobutanoic acid <=> L-Valine. L-Valine + 2-Oxoglutarate <=> 3-Methyl-2-oxobutanoic acid + L-Glutamate (R01214, EC 2.6.1.42). Catalysed by branched-chain amino acid aminotransferase: pabC (Hqrw_1276), ilvE (Hqrw_3795).
6. New starting compound: 2-Oxobutanoate => (S)-2-Aceto-2-hydroxybutanoate. Pyruvate + 2-Oxobutanoate <=> (S)-2-Aceto-2-hydroxybutanoate + CO2 (R08648, EC 2.2.1.6). Catalysed by acetolactate synthase I/II/III large subunit: ilvB; acetolactate synthase I/III small subunit: ilvN.
7. (S)-2-Aceto-2-hydroxybutanoate <=> (R)-3-Hydroxy-3-methyl-2-oxopentanoate (R05069, EC 1.1.1.86). Catalysed by ketol-acid reductoisomerase: ilvC.
8. (R)-3-Hydroxy-3-methyl-2-oxopentanoate => (R)-2,3-Dihydroxy-3-methylpentanoate. (R)-2,3-Dihydroxy-3-methylpentanoate + NADP+ <=> (R)-3-Hydroxy-3-methyl-2-oxopentanoate + NADPH + H+ (R05068, EC 1.1.1.86). Catalysed by ketol-acid reductoisomerase: ilvC.
9. (R)-2,3-Dihydroxy-3-methylpentanoate => (S)-3-Methyl-2-oxopentanoic acid. (R)-2,3-Dihydroxy-3-methylpentanoate <=> (S)-3-Methyl-2-oxopentanoic acid + H2O (R05070, EC 4.2.1.9). Catalysed by dihydroxy-acid dehydratase: ilvD.
10. (S)-3-Methyl-2-oxopentanoic acid <=> L-Isoleucine. L-Isoleucine + 2-Oxoglutarate <=> (S)-3-Methyl-2-oxopentanoic acid + L-Glutamate (R02199, EC 2.6.1.42). Catalysed by branched-chain amino acid aminotransferase: pabC, ilvE.

[Reaction sequence 2]
1. Glycerone phosphate <=> D-Glyceraldehyde 3-phosphate. D-Glyceraldehyde 3-phosphate <=> Glycerone phosphate (R01015, EC 5.3.1.1). Catalysed by triosephosphate isomerase (TIM): tpiA (Hqrw_3884).
2. D-Glyceraldehyde 3-phosphate <=> 3-Phospho-D-glyceroyl phosphate. D-Glyceraldehyde 3-phosphate + Orthophosphate + NAD+ <=> 3-Phospho-D-glyceroyl phosphate + NADH + H+ (R01061, EC 1.2.1.12, 1.2.1.59). Catalysed by glyceraldehyde 3-phosphate dehydrogenase (phosphorylating): gap2 (Hqrw_1467); glyceraldehyde-3-phosphate dehydrogenase (NAD(P)+) (phosphorylating): gap1 (Hqrw_1421). Alternatively: D-Glyceraldehyde 3-phosphate + Orthophosphate + NADP+ <=> 3-Phospho-D-glyceroyl phosphate + NADPH + H+ (R01063, EC 1.2.1.59). Catalysed by glyceraldehyde-3-phosphate dehydrogenase (NAD(P)+) (phosphorylating): gap1.
3. 3-Phospho-D-glyceroyl phosphate <=> 3-Phospho-D-glycerate. ATP + 3-Phospho-D-glycerate <=> ADP + 3-Phospho-D-glyceroyl phosphate (R01512, EC 2.7.2.3). Catalysed by phosphoglycerate kinase: pgk (Hqrw_1468).
4. 3-Phospho-D-glycerate <=> 2-Phospho-D-glycerate. 2-Phospho-D-glycerate <=> 3-Phospho-D-glycerate (R01518, EC 5.4.2.12). Catalysed by 2,3-bisphosphoglycerate-independent phosphoglycerate mutase: gpmI (Hqrw_3153).
5. 2-Phospho-D-glycerate <=> Phosphoenolpyruvate. 2-Phospho-D-glycerate <=> Phosphoenolpyruvate + H2O (R00658, EC 4.2.1.11). Catalysed by enolase 1/2/3: eno (Hqrw_3348).
6. Phosphoenolpyruvate => Pyruvate. ATP + Pyruvate <=> ADP + Phosphoenolpyruvate (R00200, EC 2.7.1.40). Catalysed by pyruvate kinase: pykA (Hqrw_1679).

[Reaction sequence 3]
1. Chorismate => Anthranilate. Chorismate + Ammonia <=> Anthranilate + Pyruvate + H2O (R00985, EC 4.1.3.27). Catalysed by anthranilate synthase component I: pabB (Hqrw_1919), trpE (Hqrw_3710); anthranilate synthase component II: pabA (Hqrw_1918), trpG (Hqrw_3709). Alternatively: Chorismate + L-Glutamine <=> Anthranilate + Pyruvate + L-Glutamate (R00986, EC 4.1.3.27). Catalysed by anthranilate synthase component I: pabB, trpE; anthranilate synthase component II: pabA, trpG.
2. Anthranilate => N-(5-Phospho-D-ribosyl)anthranilate. N-(5-Phospho-D-ribosyl)anthranilate + Diphosphate <=> Anthranilate + 5-Phospho-alpha-D-ribose 1-diphosphate (R01073, EC 2.4.2.18). Catalysed by anthranilate phosphoribosyltransferase: trpD2 (Hqrw_3660), trpD1 (Hqrw_3712).
3. N-(5-Phospho-D-ribosyl)anthranilate <=> 1-(2-Carboxyphenylamino)-1-deoxy-D-ribulose 5-phosphate (R03509, EC 5.3.1.24). Catalysed by phosphoribosylanthranilate isomerase: trpF (Hqrw_3711).
4. 1-(2-Carboxyphenylamino)-1-deoxy-D-ribulose 5-phosphate => Indoleglycerol phosphate. 1-(2-Carboxyphenylamino)-1-deoxy-D-ribulose 5-phosphate <=> Indoleglycerol phosphate + CO2 + H2O (R03508, EC 4.1.1.48). Catalysed by indole-3-glycerol phosphate synthase: trpC (Hqrw_1196).
5. Indoleglycerol phosphate => L-Tryptophan. L-Serine + Indoleglycerol phosphate <=> L-Tryptophan + D-Glyceraldehyde 3-phosphate + H2O (R02722, EC 4.2.1.20). Catalysed by tryptophan synthase alpha chain: trpA (Hqrw_1194); tryptophan synthase beta chain: trpB (Hqrw_1195).

[Reaction sequence 4]
1. L-Aspartate => 4-Phospho-L-aspartate. ATP + L-Aspartate <=> ADP + 4-Phospho-L-aspartate (R00480, EC 2.7.2.4). Catalysed by aspartate kinase: lysC (Hqrw_1005).
2. 4-Phospho-L-aspartate => L-Aspartate 4-semialdehyde. L-Aspartate 4-semialdehyde + Orthophosphate + NADP+ <=> 4-Phospho-L-aspartate + NADPH + H+ (R02291, EC 1.2.1.11). Catalysed by aspartate-semialdehyde dehydrogenase: asd (Hqrw_3307).
3. L-Aspartate 4-semialdehyde => L-Homoserine. L-Homoserine + NAD+ <=> L-Aspartate 4-semialdehyde + NADH + H+ (R01773, EC 1.1.1.3). Catalysed by homoserine dehydrogenase: hom (Hqrw_3912). Alternatively: L-Homoserine + NADP+ <=> L-Aspartate 4-semialdehyde + NADPH + H+ (R01775, EC 1.1.1.3). Catalysed by homoserine dehydrogenase: hom.
4. L-Homoserine => O-Phospho-L-homoserine. ATP + L-Homoserine <=> ADP + O-Phospho-L-homoserine (R01771, EC 2.7.1.39). Catalysed by homoserine kinase: thrB (Hqrw_3851).
5. O-Phospho-L-homoserine => L-Threonine. O-Phospho-L-homoserine + H2O <=> L-Threonine + Orthophosphate (R01466, EC 4.2.3.1). Catalysed by threonine synthase: thrC1 (Hqrw_1047), thrC2 (Hqrw_1669).

[Reaction sequence 5]
1. L-Glutamate => LysW-L-glutamate. L-Glutamate + alpha-Aminoadipate carrier protein LysW + ATP <=> LysW-L-glutamate + ADP + Orthophosphate (R10929, EC 6.3.2.60). Catalysed by glutamate---[amino group carrier protein] ligase: argX (Hqrw_4129).
2. LysW-L-glutamate => LysW-L-glutamyl 5-phosphate. LysW-L-glutamate + ATP <=> LysW-L-glutamyl 5-phosphate + ADP (R10930, EC 2.7.2.19). Catalysed by [amino group carrier protein]-L-2-aminoadipate/L-glutamate 6-kinase: argB (Hqrw_4131).
3. LysW-L-glutamyl 5-phosphate => LysW-L-glutamate 5-semialdehyde. LysW-L-glutamyl 5-phosphate + NADPH + H+ <=> LysW-L-glutamate 5-semialdehyde + NADP+ + Orthophosphate (R10931, EC 1.2.1.106). Catalysed by [amino group carrier protein]-6-phospho-L-2-aminoadipate/5-phospho-L-glutamate reductase: argC (Hqrw_4130).
4. LysW-L-glutamate 5-semialdehyde => LysW-L-ornithine. LysW-L-glutamate 5-semialdehyde + L-Glutamate <=> LysW-L-ornithine + 2-Oxoglutarate (R10932, EC 2.6.1.-). Catalysed by [amino-group carrier protein]-gamma-(L-lysyl/L-ornithyl)-L-glutamate aminotransferase: argD (Hqrw_4132).
5. LysW-L-ornithine => L-Ornithine. LysW-L-ornithine + H2O <=> L-Ornithine + alpha-Aminoadipate carrier protein LysW (R10933, EC 3.5.1.132). Catalysed by [amino group carrier protein]-lysine/ornithine hydrolase: argE2 (Hqrw_4133).

[Reaction sequence 6]
1. Pyruvate => (R)-2-Methylmalate. Acetyl-CoA + Pyruvate + H2O <=> (R)-2-Methylmalate + CoA (R07399, EC 2.3.3.21). Catalysed by (R)-citramalate synthase: leuA2 (Hqrw_1326).
2. (R)-2-Methylmalate => 2-Methylmaleate. (R)-2-Methylmalate <=> 2-Methylmaleate + H2O (R03896, EC 4.2.1.35). Catalysed by 3-isopropylmalate/(R)-2-methylmalate dehydratase large subunit: leuC (Hqrw_3056); 3-isopropylmalate/(R)-2-methylmalate dehydratase small subunit: leuD (Hqrw_3057).
3. 2-Methylmaleate => D-erythro-3-Methylmalate. 2-Methylmaleate + H2O <=> D-erythro-3-Methylmalate (R03898, EC 4.2.1.35). Catalysed by 3-isopropylmalate/(R)-2-methylmalate dehydratase large subunit: leuC; 3-isopropylmalate/(R)-2-methylmalate dehydratase small subunit: leuD.
4. D-erythro-3-Methylmalate => 2-Oxobutanoate. 2-Oxobutanoate + CO2 + NADH + H+ <=> D-erythro-3-Methylmalate + NAD+ (R00994, EC 1.1.1.85). Catalysed by 3-isopropylmalate dehydrogenase: leuB (Hqrw_3058).

[Reaction sequence 7]
1. Oxaloacetate + Acetyl-CoA => Citrate. Citrate + CoA <=> Acetyl-CoA + H2O + Oxaloacetate (R00351, EC 2.3.3.1, 2.3.3.5). Catalysed by citrate synthase: citZ (Hqrw_1411).
2. Citrate => Isocitrate. Citrate <=> cis-Aconitate + H2O (R01325, EC 4.2.1.3). Catalysed by aconitate hydratase: citB (Hqrw_3652). Then: Isocitrate <=> cis-Aconitate + H2O (R01900, EC 4.2.1.3). Catalysed by aconitate hydratase: citB. Alternatively: Citrate <=> Isocitrate (R01324, EC 4.2.1.3). Catalysed by aconitate hydratase: citB.
3. Isocitrate => 2-Oxoglutarate. Isocitrate + NADP+ <=> Oxalosuccinate + NADPH + H+ (R01899, EC 1.1.1.42). Catalysed by isocitrate dehydrogenase: icd (Hqrw_3774). Then: Oxalosuccinate <=> 2-Oxoglutarate + CO2 (R00268, EC 1.1.1.42). Catalysed by isocitrate dehydrogenase: icd. Alternatively: Isocitrate + NADP+ <=> 2-Oxoglutarate + CO2 + NADPH + H+ (R00267, EC 1.1.1.42). Catalysed by isocitrate dehydrogenase: icd.

[Reaction sequence 8]
1. L-Glutamate => L-Glutamyl 5-phosphate. ATP + L-Glutamate <=> ADP + L-Glutamyl 5-phosphate (R00239, EC 2.7.2.11). Catalysed by glutamate 5-kinase: proB (Hqrw_1986).
2. L-Glutamyl 5-phosphate => L-Glutamate 5-semialdehyde. L-Glutamate 5-semialdehyde + Orthophosphate + NADP+ <=> L-Glutamyl 5-phosphate + NADPH + H+ (R03313, EC 1.2.1.41). Catalysed by glutamate-5-semialdehyde dehydrogenase: proA (Hqrw_1985).
3. L-Glutamate 5-semialdehyde => (S)-1-Pyrroline-5-carboxylate. L-Glutamate 5-semialdehyde <=> (S)-1-Pyrroline-5-carboxylate + H2O (R03314). Non-enzymatic.
4. (S)-1-Pyrroline-5-carboxylate => L-Proline. L-Proline + NADP+ <=> (S)-1-Pyrroline-5-carboxylate + NADPH + H+ (R01251, EC 1.5.1.2). Catalysed by pyrroline-5-carboxylate reductase: proC (Hqrw_1987).

[Reaction sequence 9]
1. Carbamoyl phosphate + L-Ornithine => L-Citrulline. Carbamoyl phosphate + L-Ornithine <=> Orthophosphate + L-Citrulline (R01398, EC 2.1.3.3). Catalysed by ornithine carbamoyltransferase: argF (Hqrw_4134).
2. L-Citrulline + L-Aspartate => N-(L-Arginino)succinate. ATP + L-Citrulline + L-Aspartate <=> AMP + Diphosphate + N-(L-Arginino)succinate (R01954, EC 6.3.4.5). Catalysed by argininosuccinate synthase: argG (Hqrw_4126).
3. N-(L-Arginino)succinate => L-Arginine + Fumarate. N-(L-Arginino)succinate <=> Fumarate + L-Arginine (R01086, EC 4.3.2.1). Catalysed by argininosuccinate lyase: argH (Hqrw_4127).

[Reaction sequence 10]
1. L-Serine => O-Acetyl-L-serine. L-Serine + Acetyl-CoA <=> O-Acetyl-L-serine + CoA (R00586, EC 2.3.1.30). Catalysed by serine O-acetyltransferase: cysE (Hqrw_1920).
2. O-Acetyl-L-serine + Hydrogen sulfide => L-Cysteine. O-Acetyl-L-serine + Hydrogen sulfide <=> L-Cysteine + Acetate (R00897, EC 2.5.1.47). Catalysed by cysteine synthase: cysK (Hqrw_2864).

[Reaction sequence 11 (genes listed for only part of it)]
1. L-Aspartate => 4-Phospho-L-aspartate. Reaction R00480 (lysC), as in step 1 of reaction sequence 4.
2. 4-Phospho-L-aspartate => L-Aspartate 4-semialdehyde. Reaction R02291 (asd), as in step 2 of reaction sequence 4.
3. L-Aspartate 4-semialdehyde => (2S,4S)-4-Hydroxy-2,3,4,5-tetrahydrodipicolinate. L-Aspartate 4-semialdehyde + Pyruvate <=> (2S,4S)-4-Hydroxy-2,3,4,5-tetrahydrodipicolinate + H2O (R10147, EC 4.3.3.7). Catalysed by 4-hydroxy-tetrahydrodipicolinate synthase: dapA (Hqrw_1607), Hqrw_2626.
4. (2S,4S)-4-Hydroxy-2,3,4,5-tetrahydrodipicolinate => 2,3,4,5-Tetrahydrodipicolinate. 2,3,4,5-Tetrahydrodipicolinate + NAD+ + H2O <=> (2S,4S)-4-Hydroxy-2,3,4,5-tetrahydrodipicolinate + NADH + H+ (R04198, EC 1.17.1.8). Catalysed by 4-hydroxy-tetrahydrodipicolinate reductase: dapB (Hqrw_1608). Alternatively: 2,3,4,5-Tetrahydrodipicolinate + NADP+ + H2O <=> (2S,4S)-4-Hydroxy-2,3,4,5-tetrahydrodipicolinate + NADPH + H+ (R04199, EC 1.17.1.8). Catalysed by 4-hydroxy-tetrahydrodipicolinate reductase: dapB.
5. 2,3,4,5-Tetrahydrodipicolinate => N-Succinyl-2-L-amino-6-oxoheptanedioate. Succinyl-CoA + 2,3,4,5-Tetrahydrodipicolinate + H2O <=> CoA + N-Succinyl-2-L-amino-6-oxoheptanedioate (R04365, EC 2.3.1.117). Catalysed by 2,3,4,5-tetrahydropyridine-2,6-dicarboxylate N-succinyltransferase: dapD (Hqrw_1609).
6. N-Succinyl-2-L-amino-6-oxoheptanedioate => N-Succinyl-LL-2,6-diaminoheptanedioate. Reaction R04475. No gene is listed for this step.
7. N-Succinyl-LL-2,6-diaminoheptanedioate => LL-2,6-Diaminoheptanedioate. N-Succinyl-LL-2,6-diaminoheptanedioate + H2O <=> Succinate + LL-2,6-Diaminoheptanedioate (R02734, EC 3.5.1.18). Catalysed by succinyl-diaminopimelate desuccinylase: dapE (Hqrw_1612).
8. LL-2,6-Diaminoheptanedioate <=> meso-2,6-Diaminoheptanedioate (R02735, EC 5.1.1.7). Catalysed by diaminopimelate epimerase: dapF (Hqrw_1611).
9. meso-2,6-Diaminoheptanedioate => L-Lysine. meso-2,6-Diaminoheptanedioate <=> L-Lysine + CO2 (R00451, EC 4.1.1.20). Catalysed by diaminopimelate decarboxylase: lysA (Hqrw_1610).

[Reaction sequence 12 (genes listed for only part of it)]
1. 5-Phospho-alpha-D-ribose 1-diphosphate => 1-(5-Phospho-D-ribosyl)-ATP. 1-(5-Phospho-D-ribosyl)-ATP + Diphosphate <=> ATP + 5-Phospho-alpha-D-ribose 1-diphosphate (R01071, EC 2.4.2.17). Catalysed by ATP phosphoribosyltransferase: hisG (Hqrw_3938).
2. 1-(5-Phospho-D-ribosyl)-ATP => Phosphoribosyl-AMP. 1-(5-Phospho-D-ribosyl)-ATP + H2O <=> Phosphoribosyl-AMP + Diphosphate (R04035, EC 3.6.1.31). Catalysed by phosphoribosyl-ATP pyrophosphohydrolase: hisE (Hqrw_1334).
3. Phosphoribosyl-AMP => 5-(5-Phospho-D-ribosylaminoformimino)-1-(5-phosphoribosyl)-imidazole-4-carboxamide. Phosphoribosyl-AMP + H2O <=> 5-(5-Phospho-D-ribosylaminoformimino)-1-(5-phosphoribosyl)-imidazole-4-carboxamide (R04037, EC 3.5.4.19). Catalysed by phosphoribosyl-AMP cyclohydrolase: hisI (Hqrw_1024).
4. 5-(5-Phospho-D-ribosylaminoformimino)-1-(5-phosphoribosyl)-imidazole-4-carboxamide <=> N-(5'-Phospho-D-1'-ribulosylformimino)-5-amino-1-(5''-phospho-D-ribosyl)-4-imidazolecarboxamide (R04640, EC 5.3.1.16). Catalysed by phosphoribosylformimino-5-aminoimidazole carboxamide ribotide isomerase: hisA (Hqrw_1028).
5. N-(5'-Phospho-D-1'-ribulosylformimino)-5-amino-1-(5''-phospho-D-ribosyl)-4-imidazolecarboxamide => D-erythro-1-(Imidazol-4-yl)glycerol 3-phosphate. N-(5'-Phospho-D-1'-ribulosylformimino)-5-amino-1-(5''-phospho-D-ribosyl)-4-imidazolecarboxamide + L-Glutamine <=> D-erythro-1-(Imidazol-4-yl)glycerol 3-phosphate + 1-(5'-Phosphoribosyl)-5-amino-4-imidazolecarboxamide + L-Glutamate (R04558, EC 4.3.2.10). Catalysed by imidazole glycerol-phosphate synthase subunit HisF: hisF (Hqrw_1812); imidazole glycerol-phosphate synthase subunit HisH: hisH (Hqrw_1447).
6. D-erythro-1-(Imidazol-4-yl)glycerol 3-phosphate => 3-(Imidazol-4-yl)-2-oxopropyl phosphate. D-erythro-1-(Imidazol-4-yl)glycerol 3-phosphate <=> 3-(Imidazol-4-yl)-2-oxopropyl phosphate + H2O (R03457, EC 4.2.1.19). Catalysed by imidazoleglycerol-phosphate dehydratase: hisB (Hqrw_1029).
7. 3-(Imidazol-4-yl)-2-oxopropyl phosphate => L-Histidinol phosphate. L-Histidinol phosphate + 2-Oxoglutarate <=> 3-(Imidazol-4-yl)-2-oxopropyl phosphate + L-Glutamate (R03243, EC 2.6.1.9). Catalysed by histidinol-phosphate aminotransferase: hisC (Hqrw_3888).
8. L-Histidinol phosphate => L-Histidinol. Reaction R03013. No gene is listed for this step.
9. L-Histidinol => L-Histidinal. L-Histidinol + NAD+ <=> L-Histidinal + NADH + H+ (R03012, EC 1.1.1.23). Catalysed by histidinol dehydrogenase: hisD (Hqrw_3071).
10. L-Histidinal => L-Histidine. L-Histidinal + H2O + NAD+ <=> L-Histidine + NADH + H+ (R01163, EC 1.1.1.23). Catalysed by histidinol dehydrogenase: hisD.

[Reaction sequence 13 (genes listed for only part of it)]
1. L-Aspartate => 4-Phospho-L-aspartate. Reaction R00480 (lysC), as in step 1 of reaction sequence 4.
2. 4-Phospho-L-aspartate => L-Aspartate 4-semialdehyde. Reaction R02291 (asd), as in step 2 of reaction sequence 4.
3. L-Aspartate 4-semialdehyde => L-Homoserine. Reaction R01773 (hom), as in step 3 of reaction sequence 4. Alternatively: Reaction R01775 (hom), as in step 3 of reaction sequence 4.
4. L-Homoserine => O-Succinyl-L-homoserine. Succinyl-CoA + L-Homoserine <=> CoA + O-Succinyl-L-homoserine (R01777, EC 2.3.1.46). Catalysed by homoserine O-acetyltransferase/O-succinyltransferase: metX (Hqrw_4115).
5. O-Succinyl-L-homoserine => L-Cystathionine. Reaction R03260. No gene is listed for this step.
6. From the product of step 3: L-Homoserine => O-Phospho-L-homoserine. Reaction R01771 (thrB), as in step 4 of reaction sequence 4.
7. O-Phospho-L-homoserine => L-Cystathionine. Reaction R13363. No gene is listed for this step.
8. L-Cystathionine => L-Homocysteine. Reaction R01286. No gene is listed for this step.
9. L-Homocysteine => L-Methionine. 5-Methyltetrahydropteroyltri-L-glutamate + L-Homocysteine <=> Tetrahydropteroyltri-L-glutamate + L-Methionine (R04405, EC 2.1.1.14). Catalysed by 5-methyltetrahydropteroyltriglutamate--homocysteine methyltransferase: metE1 (Hqrw_2475), metE2 (Hqrw_3277), metE3 (Hqrw_3278).

[Reaction sequence 14 (genes listed for only part of it)]
1. Phosphoenolpyruvate + D-Erythrose 4-phosphate => 2-Dehydro-3-deoxy-D-arabino-heptonate 7-phosphate. Reaction R01826. No gene is listed for this step.
2. 2-Dehydro-3-deoxy-D-arabino-heptonate 7-phosphate => 3-Dehydroquinate. Reaction R03083. No gene is listed for this step.
3. 3-Dehydroquinate => 3-Dehydroshikimate. 3-Dehydroquinate <=> 3-Dehydroshikimate + H2O (R03084, EC 4.2.1.10). Catalysed by 3-dehydroquinate dehydratase I: aroD (Hqrw_1189).
4. 3-Dehydroshikimate => Shikimate. Shikimate + NADP+ <=> 3-Dehydroshikimate + NADPH + H+ (R02413, EC 1.1.1.25). Catalysed by shikimate dehydrogenase: aroE (Hqrw_1274).
5. Shikimate => Shikimate 3-phosphate. ATP + Shikimate <=> ADP + Shikimate 3-phosphate (R02412, EC 2.7.1.71). Catalysed by shikimate kinase: aroK (Hqrw_3116).
6. Shikimate 3-phosphate => 5-O-(1-Carboxyvinyl)-3-phosphoshikimate. Phosphoenolpyruvate + Shikimate 3-phosphate <=> Orthophosphate + 5-O-(1-Carboxyvinyl)-3-phosphoshikimate (R03460, EC 2.5.1.19). Catalysed by 3-phosphoshikimate 1-carboxyvinyltransferase: aroA (Hqrw_3882).
7. 5-O-(1-Carboxyvinyl)-3-phosphoshikimate => Chorismate. 5-O-(1-Carboxyvinyl)-3-phosphoshikimate <=> Chorismate + Orthophosphate (R01714, EC 4.2.3.5). Catalysed by chorismate synthase: aroC (Hqrw_3881).

[Reaction sequence 15 (genes listed for only part of it)]
1. L-2-Aminoadipate => LysW-gamma-L-alpha-aminoadipate. Reaction R09775. No gene is listed for this step.
2. LysW-gamma-L-alpha-aminoadipate => LysW-gamma-L-alpha-aminoadipyl 6-phosphate. LysW-gamma-L-alpha-aminoadipate + ATP <=> LysW-gamma-L-alpha-aminoadipyl 6-phosphate + ADP (R09776, EC 2.7.2.17). Catalysed by [amino group carrier protein]-L-2-aminoadipate/L-glutamate 6-kinase: argB.
3. LysW-gamma-L-alpha-aminoadipyl 6-phosphate => LysW-gamma-L-alpha-aminoadipate 6-semialdehyde. LysW-gamma-L-alpha-aminoadipyl 6-phosphate + NADPH + H+ <=> LysW-gamma-L-alpha-aminoadipate 6-semialdehyde + NADP+ + Orthophosphate (R09777, EC 1.2.1.103). Catalysed by [amino group carrier protein]-6-phospho-L-2-aminoadipate/5-phospho-L-glutamate reductase: argC.
4. LysW-gamma-L-alpha-aminoadipate 6-semialdehyde => LysW-gamma-L-lysine. LysW-gamma-L-alpha-aminoadipate 6-semialdehyde + L-Glutamate <=> LysW-gamma-L-lysine + 2-Oxoglutarate (R09778, EC 2.6.1.118). Catalysed by [amino-group carrier protein]-gamma-(L-lysyl/L-ornithyl)-L-glutamate aminotransferase: argD.
5. LysW-gamma-L-lysine => L-Lysine. LysW-gamma-L-lysine + H2O <=> L-Lysine + alpha-Aminoadipate carrier protein LysW (R09779, EC 3.5.1.130). Catalysed by [amino group carrier protein]-lysine/ornithine hydrolase: argE2.

[Reaction sequence 16]
1. Chorismate <=> Prephenate (R01715, EC 5.4.99.5). Catalysed by chorismate mutase: aroQ (Hqrw_3117).
2. Prephenate => Phenylpyruvate. Prephenate <=> Phenylpyruvate + H2O + CO2 (R01373, EC 4.2.1.51). Catalysed by prephenate dehydratase: pheA (Hqrw_1448).
3. Phenylpyruvate => L-Phenylalanine. L-Phenylalanine + 2-Oxoglutarate <=> Phenylpyruvate + L-Glutamate (R00694, EC 2.6.1.1, 2.6.1.9). Catalysed by aspartate aminotransferase: aspC1 (Hqrw_1265), aspC2 (Hqrw_1746), aspC4 (Hqrw_2955); histidinol-phosphate aminotransferase: hisC.

[Reaction sequence 17]
1. Chorismate => Prephenate. Reaction R01715 (aroQ), as in step 1 of reaction sequence 16.
2. Prephenate => 3-(4-Hydroxyphenyl)pyruvate. Prephenate + NAD+ <=> 3-(4-Hydroxyphenyl)pyruvate + CO2 + NADH + H+ (R01728, EC 1.3.1.12). Catalysed by prephenate dehydrogenase: tyrA (Hqrw_3876).
3. 3-(4-Hydroxyphenyl)pyruvate => L-Tyrosine. L-Tyrosine + 2-Oxoglutarate <=> 3-(4-Hydroxyphenyl)pyruvate + L-Glutamate (R00734, EC 2.6.1.1, 2.6.1.9). Catalysed by aspartate aminotransferase: aspC1, aspC2, aspC4; histidinol-phosphate aminotransferase: hisC.

[Reaction sequence 18 (genes listed for only part of it)]
1. 3-Phospho-D-glycerate <=> 3-Phosphonooxypyruvate. 3-Phospho-D-glycerate + NAD+ <=> 3-Phosphonooxypyruvate + NADH + H+ (R01513, EC 1.1.1.95). Catalysed by D-3-phosphoglycerate dehydrogenase / 2-oxoglutarate reductase: serA1 (Hqrw_1048), serA2 (Hqrw_2236).
2. 3-Phosphonooxypyruvate <=> O-Phospho-L-serine. Reaction R04173. No gene is listed for this step.
3. O-Phospho-L-serine => L-Serine. O-Phospho-L-serine + H2O <=> L-Serine + Orthophosphate (R00582, EC 3.1.3.3). Catalysed by phosphoserine phosphatase: serB (Hqrw_1049).

[Further reactions]
- N-Acetyl-L-citrulline => L-Citrulline. N-Acetyl-L-citrulline + H2O <=> Acetate + L-Citrulline (R09107, EC 3.5.1.16). Catalysed by acetylornithine deacetylase: Hqrw_1429.
- L-Threonine => 2-Oxobutanoate. L-Threonine <=> 2-Oxobutanoate + Ammonia (R00996, EC 4.3.1.19). Catalysed by threonine dehydratase: ilvA1 (Hqrw_1410), ilvA2 (Hqrw_1892).
- L-Methionine => S-Adenosyl-L-methionine. Orthophosphate + Diphosphate + S-Adenosyl-L-methionine <=> ATP + L-Methionine + H2O (R00177, EC 2.5.1.6). Catalysed by S-adenosylmethionine synthetase: mat (Hqrw_2898).
- N-Acetylornithine => L-Ornithine. N-Acetylornithine + H2O <=> Acetate + L-Ornithine (R00669, EC 3.5.1.16). Catalysed by acetylornithine deacetylase: Hqrw_1429.
- D-Ribulose 5-phosphate <=> D-Ribose 5-phosphate. D-Ribose 5-phosphate <=> D-Ribulose 5-phosphate (R01056, EC 5.3.1.6). Catalysed by ribose 5-phosphate isomerase A: rpiA (Hqrw_4093).
- D-Fructose 1,6-bisphosphate <=> D-Glyceraldehyde 3-phosphate. D-Fructose 1,6-bisphosphate <=> Glycerone phosphate + D-Glyceraldehyde 3-phosphate (R01068, EC 4.1.2.13). Catalysed by fructose-bisphosphate aldolase / 2-amino-3,7-dideoxy-D-threo-hept-6-ulosonate synthase: fba2 (Hqrw_1193).
- L-Arogenate => L-Phenylalanine. L-Arogenate <=> L-Phenylalanine + H2O + CO2 (R00691, EC 4.2.1.51). Catalysed by prephenate dehydratase: pheA.
- D-Ribose 5-phosphate => 5-Phospho-alpha-D-ribose 1-diphosphate. ATP + D-Ribose 5-phosphate <=> AMP + 5-Phospho-alpha-D-ribose 1-diphosphate (R01049, EC 2.7.6.1). Catalysed by ribose-phosphate pyrophosphokinase: prsA (Hqrw_4063).
- 3-Methyl-2-oxobutanoic acid => alpha-Isopropylmalate. alpha-Isopropylmalate + CoA <=> Acetyl-CoA + 3-Methyl-2-oxobutanoic acid + H2O (R01213, EC 2.3.3.13). Catalysed by 2-isopropylmalate synthase: leuA1 (Hqrw_3051).
- alpha-Isopropylmalate => (2R,3S)-3-Isopropylmalate. (2R,3S)-3-Isopropylmalate <=> alpha-Isopropylmalate (R10170, EC 4.2.1.33). Catalysed by 3-isopropylmalate/(R)-2-methylmalate dehydratase large subunit: leuC; 3-isopropylmalate/(R)-2-methylmalate dehydratase small subunit: leuD.
- (2R,3S)-3-Isopropylmalate => 4-Methyl-2-oxopentanoate. (2R,3S)-3-Isopropylmalate + NAD+ <=> 4-Methyl-2-oxopentanoate + CO2 + NADH + H+ (R10052, EC 1.1.1.85). Catalysed by 3-isopropylmalate dehydrogenase: leuB.
- L-Aspartate <=> Oxaloacetate. L-Aspartate + 2-Oxoglutarate <=> Oxaloacetate + L-Glutamate (R00355, EC 2.6.1.1). Catalysed by aspartate aminotransferase: aspC1, aspC2, aspC4.
- L-Aspartate => L-Asparagine. ATP + L-Aspartate + L-Glutamine + H2O <=> AMP + Diphosphate + L-Asparagine + L-Glutamate (R00578, EC 6.3.5.4). Catalysed by asparagine synthase (glutamine-hydrolysing): asnB1 (Hqrw_1808), asnB2 (Hqrw_3417).
- L-Glutamate => L-Glutamine. ATP + L-Glutamate + Ammonia <=> ADP + Orthophosphate + L-Glutamine (R00253, EC 6.3.1.2). Catalysed by glutamine synthetase: glnA (Hqrw_4055).
- Glycine <=> L-Serine. 5,10-Methylenetetrahydrofolate + Glycine + H2O <=> Tetrahydrofolate + L-Serine (R00945, EC 2.1.2.1). Catalysed by glycine hydroxymethyltransferase: glyA (Hqrw_3163).
- L-Serine => Pyruvate. L-Serine <=> Pyruvate + Ammonia (R00220, EC 4.3.1.19). Catalysed by threonine dehydratase: ilvA1, ilvA2.
- (S)-1-Pyrroline-5-carboxylate => L-Proline. L-Proline + NAD+ <=> (S)-1-Pyrroline-5-carboxylate + NADH + H+ (R01248, EC 1.5.1.2). Catalysed by pyrroline-5-carboxylate reductase: proC.
- O-Phospho-L-serine => L-Cysteine. O-Phospho-L-serine + Hydrogen sulfide <=> L-Cysteine + Orthophosphate (R07274, EC 2.5.1.47). Catalysed by cysteine synthase: cysK.
- L-Histidinol => L-Histidine. L-Histidinol + 2 NAD+ + H2O <=> L-Histidine + 2 NADH + 2 H+ (R01158, EC 1.1.1.23). Catalysed by histidinol dehydrogenase: hisD.
- L-Leucine <=> 4-Methyl-2-oxopentanoate. L-Leucine + 2-Oxoglutarate <=> 4-Methyl-2-oxopentanoate + L-Glutamate (R01090, EC 2.6.1.42). Catalysed by branched-chain amino acid aminotransferase: pabC, ilvE.

This pathway is Biosynthesis of amino acids - Haloquadratum walsbyi C23.
KEGG pathway hwc01230
Class: Pathway map

[Modules complete in this genome]
- Valine/isoleucine biosynthesis, pyruvate => valine / 2-oxobutanoate => isoleucine (M00019)
- Cysteine biosynthesis, serine => cysteine (M00021)
- Tryptophan biosynthesis, chorismate => tryptophan (M00023)
- Citrate cycle, first carbon oxidation, oxaloacetate => 2-oxoglutarate (M00010)
- Glycolysis, core module involving three-carbon compounds (M00002)
- PRPP biosynthesis, ribose-5P => PRPP (M00005)
- Proline biosynthesis, glutamate => proline (M00015)
- Threonine biosynthesis, aspartate => homoserine => threonine (M00018)
- Ornithine biosynthesis, mediated by LysW, glutamate => ornithine (M00763)
- Isoleucine biosynthesis, pyruvate => 2-oxobutanoate (M00535)
- Isoleucine biosynthesis, threonine => 2-oxobutanoate => isoleucine (M00570)
- Leucine biosynthesis, 2-oxoisovalerate => 2-oxoisocaproate (M00432)
- Arginine biosynthesis, ornithine => arginine (M00844)
